One subsystem of EMBL GEMs Cronobacter sakazakii ATCC 29544, a genome-scale metabolic model of Cronobacter sakazakii ATCC 29544: 9 reactions and 10 genes.
The model file names no subsystems; reactions are grouped by the subsystem or pathway that their identifiers have in BiGG, VMH, KEGG or MetaCyc, so a group may be only a fragment of its pathway.

reaction | equation | compartment | EC | gene rule | PMID
Glycolaldehyde dehydrogenase | Glycolaldehyde + H2O + NAD+ -> Glycolate + 2 H+ + NADH | cytosol | 1.2.1.21 | WP_029039386.1 | -
Aminomethyltransferase | 5-Formyltetrahydrofolate + H+ -> H2O + 5,10-Methenyltetrahydrofolate | cytosol | 2.1.2.10 | CsakCS931_RS19770 | -
Methenyltetrahydrofolate cyclohydrolase | H2O + 5,10-Methenyltetrahydrofolate <-> 10-Formyltetrahydrofolate + H+ | cytosol | 3.5.4.9 | folD | -
Formyltetrahydrofolate deformylase | 10-Formyltetrahydrofolate + H2O -> Formate + H+ + 5,6,7,8-Tetrahydrofolate | cytosol | 3.5.1.10 | purU | -
Glycine Cleavage System | Glycine + NAD+ + 5,6,7,8-Tetrahydrofolate -> CO2 + 5,10-Methylenetetrahydrofolate + NADH + Ammonium | cytosol | 2.1.2.10 | gcvH and lpdA and gcvP and gcvT | -
Methylenetetrahydrofolate dehydrogenase (NADP) | 5,10-Methylenetetrahydrofolate + NADP+ <-> 5,10-Methenyltetrahydrofolate + NADPH | cytosol | 1.5.1.5 | folD | -
Tetrahydrofolate aminomethyltransferase | H2O + 5,10-Methenyltetrahydrofolate -> 5-Formyltetrahydrofolate + H+ | cytosol | 2.1.2.10 | glyA | -
5,10-methylenetetrahydrofolate reductase (NADH) | 2 H+ + 5,10-Methylenetetrahydrofolate + NADH -> 5-Methyltetrahydrofolate + NAD+ | cytosol | 1.5.1.20 | metF | -
5,10-methylenetetrahydrofolate reductase (NADH) | H+ + 5,10-Methylenetetrahydrofolate + NADH -> 5-Methyltetrahydrofolate + NAD+ | cytosol | 1.5.1.20 | metF | -

Genes: CsakCS931_RS19770, purU, WP_029039386.1, gcvH, lpdA, gcvP, gcvT, folD, metF, glyA

Subsystem: Folate Metabolism